# Galactose metabolism - Treponema pallidum subsp. pallidum Chicago
KEGG pathway tph00052
Organism: Treponema pallidum subsp. pallidum Chicago (Prokaryotes > Bacteria > Spirochaetota > Treponema)
Genes are placed on KEGG's reference pathway by orthology. The organism may not use every step.
Class: Metabolism > Carbohydrate metabolism

Reactions:
  alpha-D-Galactose => alpha-D-Galactose 1-phosphate. ATP + alpha-D-Galactose <=> ADP + alpha-D-Galactose 1-phosphate (R01092, EC 2.7.1.6). Catalysed by galactokinase: TPChic_0418.
  D-Tagatose 6-phosphate <=> D-Tagatose 1,6-bisphosphate. D-Tagatose 6-phosphate + ATP <=> D-Tagatose 1,6-bisphosphate + ADP (R03236, EC 2.7.1.11). Catalysed by 6-phosphofructokinase 1: TPChic_0108.
  D-Tagatose 6-phosphate <=> D-Tagatose 1,6-bisphosphate. CTP + D-Tagatose 6-phosphate <=> CDP + D-Tagatose 1,6-bisphosphate (R03237, EC 2.7.1.11). Catalysed by 6-phosphofructokinase 1: TPChic_0108.
  D-Tagatose 6-phosphate <=> D-Tagatose 1,6-bisphosphate. UTP + D-Tagatose 6-phosphate <=> UDP + D-Tagatose 1,6-bisphosphate (R03238, EC 2.7.1.11). Catalysed by 6-phosphofructokinase 1: TPChic_0108.
  D-Tagatose 6-phosphate <=> D-Tagatose 1,6-bisphosphate. ITP + D-Tagatose 6-phosphate <=> IDP + D-Tagatose 1,6-bisphosphate (R03239, EC 2.7.1.11). Catalysed by 6-phosphofructokinase 1: TPChic_0108.
  alpha-D-Glucose <=> alpha-D-Glucose 6-phosphate. ATP + alpha-D-Glucose <=> ADP + alpha-D-Glucose 6-phosphate (R01786, EC 2.7.1.1). Catalysed by hexokinase: TPChic_0505.
  D-Glucose 1-phosphate <=> alpha-D-Glucose 6-phosphate (R00959, EC 5.4.2.2). Catalysed by phosphoglucomutase: TPChic_0642.
